# Metabolic pathways - Leisingera sp. M523 (part 6 of 8)
KEGG pathway leim01100
Organism: Leisingera sp. M523 (Prokaryotes > Bacteria > Alphaproteobacteria > Leisingera)
Derived from the reference map by orthology, which does not show that the pathway is active here.

## Further reactions
* L-Ornithine <=> D-Ornithine (R00672, EC 5.1.1.10, 5.1.1.12). Catalysed by ornithine racemase: K3557_01410; amino-acid racemase: K3557_17240.
* L-Arogenate <=> L-Phenylalanine. L-Arogenate <=> L-Phenylalanine + H2O + CO2 (R00691, EC 4.2.1.51). Catalysed by prephenate dehydratase: K3557_15075.
* D-Glucose 1-phosphate <=> D-Glucose 6-phosphate (R08639, EC 5.4.2.2). Catalysed by phosphomannomutase / phosphoglucomutase: K3557_04440.
* D-Arginine <=> 5-Guanidino-2-oxopentanoate. D-Arginine + Acceptor + H2O <=> 5-Guanidino-2-oxopentanoate + Ammonia + Reduced acceptor (R11018, EC 1.4.99.6). Catalysed by D-arginine dehydrogenase: K3557_13055.
* Hexadecanoic acid <=> Palmitoyl-CoA. ATP + Hexadecanoic acid + CoA <=> AMP + Palmitoyl-CoA + Diphosphate (R01280, EC 6.2.1.3). Catalysed by long-chain-fatty-acid---CoA ligase: K3557_09705, K3557_13555, K3557_17680.
* Ubiquinone + NADH + H+ => Ubiquinol + NAD+. Ubiquinone + NADH + H+ + 4 H+ <=> Ubiquinol + NAD+ + 4 H+ (R11945, EC 7.1.1.2). Catalysed by NADH-quinone oxidoreductase subunit A: K3557_11430; NADH-quinone oxidoreductase subunit B: K3557_11425; NADH-quinone oxidoreductase subunit C: K3557_11420; NADH-quinone oxidoreductase subunit D: K3557_11415; NADH-quinone oxidoreductase subunit E: K3557_11410; NADH-quinone oxidoreductase subunit F: nuoF (K3557_11400); NADH-quinone oxidoreductase subunit G: nuoG (K3557_11380); NADH-quinone oxidoreductase subunit H: nuoH (K3557_11370); NADH-quinone oxidoreductase subunit I: nuoI (K3557_11360); NADH-quinone oxidoreductase subunit J: K3557_11350; NADH-quinone oxidoreductase subunit K: nuoK (K3557_11345); NADH-quinone oxidoreductase subunit L: nuoL (K3557_11340); NADH-quinone oxidoreductase subunit M: K3557_11335; NADH-quinone oxidoreductase subunit N: nuoN (K3557_11330).
* D-Ribose 5-phosphate <=> 5-Phospho-alpha-D-ribose 1-diphosphate. ATP + D-Ribose 5-phosphate <=> AMP + 5-Phospho-alpha-D-ribose 1-diphosphate (R01049, EC 2.7.6.1). Catalysed by ribose-phosphate pyrophosphokinase: K3557_04000.
* Thiosulfate <=> Sulfate. Thiosulfate + 5 H2O + 8 Ferricytochrome c <=> 2 Sulfate + 8 Ferrocytochrome c + 10 H+ (R10151). Catalysed by L-cysteine S-thiosulfotransferase: soxA (K3557_09785); L-cysteine S-thiosulfotransferase: soxX (K3557_09800); S-sulfosulfanyl-L-cysteine sulfohydrolase: soxB (K3557_09780); sulfane dehydrogenase subunit SoxC: soxC (K3557_01685), soxC (K3557_09775); sulfur-oxidizing protein SoxY: soxY (K3557_09795); sulfur-oxidizing protein SoxZ: soxZ (K3557_09790); S-disulfanyl-L-cysteine oxidoreductase SoxD: K3557_01680, K3557_09770.
* 2-Oxoadipate <=> Glutaryl-CoA. 2-Oxoadipate + CoA + NAD+ <=> Glutaryl-CoA + CO2 + NADH + H+ (R01933, EC 1.2.1.-). Catalysed by dihydrolipoyl dehydrogenase: lpdA; 2-oxoglutarate dehydrogenase E2 component (dihydrolipoamide succinyltransferase): odhB.
* Malonyl-[acyl-carrier protein] + Hexadecanoyl-[acp] <=> 3-Oxostearoyl-[acp]. Hexadecanoyl-[acp] + Malonyl-[acyl-carrier protein] <=> 3-Oxostearoyl-[acp] + Acyl-carrier protein + CO2 (R07762, EC 2.3.1.179, 2.3.1.41). Catalysed by 3-oxoacyl-[acyl-carrier-protein] synthase I: fabB; 3-oxoacyl-[acyl-carrier-protein] synthase II: fabF.
* 3-Oxostearoyl-[acp] <=> (3R)-3-Hydroxyoctadecanoyl-[acyl-carrier protein]. 3-Oxostearoyl-[acp] + NADPH + H+ <=> (3R)-3-Hydroxyoctadecanoyl-[acyl-carrier protein] + NADP+ (R07763, EC 1.1.1.100). Catalysed by 3-oxoacyl-[acyl-carrier protein] reductase: fabG, K3557_11265, K3557_19945.
* (3R)-3-Hydroxyoctadecanoyl-[acyl-carrier protein] <=> (2E)-Octadecenoyl-[acp]. (3R)-3-Hydroxyoctadecanoyl-[acyl-carrier protein] <=> (2E)-Octadecenoyl-[acp] + H2O (R07764, EC 2.3.1.-, 4.2.1.-). Catalysed by 3-hydroxyacyl-[acyl-carrier-protein] dehydratase: fabZ.
* (2E)-Octadecenoyl-[acp] <=> Octadecanoyl-[acyl-carrier protein]. (2E)-Octadecenoyl-[acp] + NADH + H+ <=> Octadecanoyl-[acyl-carrier protein] + NAD+ (R07765, EC 1.3.1.9). Catalysed by enoyl-[acyl-carrier protein] reductase I: fabI, K3557_15425.
* Retinol <=> Retinal. Retinol + NAD+ <=> Retinal + NADH + H+ (R02124, EC 1.1.1.1). Catalysed by alcohol dehydrogenase: K3557_01850; S-(hydroxymethyl)glutathione dehydrogenase / alcohol dehydrogenase: K3557_02535.
* CoA <=> Acyl-carrier protein. CoA + Apo-[acyl-carrier protein] <=> Adenosine 3',5'-bisphosphate + Acyl-carrier protein (R01625, EC 2.7.8.7). Catalysed by holo-[acyl-carrier protein] synthase: acpS (K3557_17025).
* Pantetheine 4'-phosphate <=> Dephospho-CoA. Dephospho-CoA + H2O <=> Pantetheine 4'-phosphate + AMP (R03036, EC 3.6.1.9). Catalysed by nucleoside triphosphate diphosphatase: mazG (K3557_06390).
* Acetoacetyl-CoA <=> Acetoacetate. Succinyl-CoA + Acetoacetate <=> Succinate + Acetoacetyl-CoA (R00410, EC 2.8.3.5). Catalysed by 3-oxoacid CoA-transferase subunit A: K3557_03325; 3-oxoacid CoA-transferase subunit B: K3557_03320.
* Acetoacetyl-CoA <=> (S)-3-Hydroxybutanoyl-CoA. (S)-3-Hydroxybutanoyl-CoA + NADP+ <=> Acetoacetyl-CoA + NADPH + H+ (R01976, EC 1.1.1.157). Catalysed by 3-hydroxybutyryl-CoA dehydrogenase: K3557_16915.
* (S)-3-Hydroxybutanoyl-CoA <=> (R)-3-Hydroxybutanoyl-CoA (R03276, EC 5.1.2.3). Catalysed by 3-hydroxyacyl-CoA dehydrogenase / enoyl-CoA hydratase / 3-hydroxybutyryl-CoA epimerase: K3557_10015.
* (R)-3-Hydroxybutanoyl-CoA <=> Poly-beta-hydroxybutyrate. n (R)-3-Hydroxybutanoyl-CoA <=> Poly-beta-hydroxybutyrate + n CoA (R04254, EC 2.3.1.304). Catalysed by poly[(R)-3-hydroxyalkanoate] polymerase subunit PhaC: phaC (K3557_05870).
* Poly-beta-hydroxybutyrate <=> (R)-3-((R)-3-Hydroxybutanoyloxy)butanoate. Poly-beta-hydroxybutyrate + H2O <=> Poly[(R)-3-hydroxybutanoate]x + (R)-3-((R)-3-Hydroxybutanoyloxy)butanoate (R05118, EC 3.1.1.75). Catalysed by poly(3-hydroxybutyrate) depolymerase: phaZ (K3557_05865).
* Episterol <=> 5,7,24(28)-Ergostatrienol. Episterol + 2 Ferrocytochrome b5 + Oxygen + 2 H+ <=> 5,7,24(28)-Ergostatrienol + 2 Ferricytochrome b5 + 2 H2O (R07505). Catalysed by Delta7-sterol 5-desaturase: K3557_05980.
* Propanoyl-CoA <=> Propanoyl phosphate. Propanoyl-CoA + Orthophosphate <=> Propanoyl phosphate + CoA (R00921, EC 2.3.1.8). Catalysed by phosphate acetyltransferase: pta.
* Propanoyl-CoA <=> 2-Methylacetoacetyl-CoA. Propanoyl-CoA + Acetyl-CoA <=> CoA + 2-Methylacetoacetyl-CoA (R00927, EC 2.3.1.16). Catalysed by acetyl-CoA acyltransferase: K3557_00410.
* 2-Chloro-3-oxoadipate <=> 2,5-Dichloro-4-oxohex-2-enedioate. 2,5-Dichloro-4-oxohex-2-enedioate + 2 NADH + 2 H+ <=> 2-Chloro-3-oxoadipate + Hydrochloric acid + 2 NAD+ (R06848, EC 1.3.1.32). Catalysed by maleylacetate reductase: K3557_02020.
* L-Glutamate <=> L-Glutamine. L-Glutamine + H2O <=> L-Glutamate + Ammonia (R00256, EC 3.5.1.2, 6.3.5.5). Catalysed by carbamoyl-phosphate synthase large subunit: carB; carbamoyl-phosphate synthase small subunit: carA; phosphoribosylformylglycinamidine synthase subunit PurQ / glutaminase: purQ.
* L-Glutamate <=> D-Glutamate (R00260, EC 5.1.1.3). Catalysed by glutamate racemase: murI (K3557_08145).
* 2-Oxoglutarate <=> L-Glutamate. 2 L-Glutamate + NADP+ <=> L-Glutamine + 2-Oxoglutarate + NADPH + H+ (R00114, EC 1.4.1.13). Catalysed by glutamate synthase (NADPH) large chain: gltB; glutamate synthase (NADPH) small chain: K3557_18530.
* L-Glutamate <=> (S)-1-Pyrroline-5-carboxylate. (S)-1-Pyrroline-5-carboxylate + NAD+ + 2 H2O <=> L-Glutamate + NADH + H+ (R00707, EC 1.2.1.88). Catalysed by RHH-type transcriptional regulator, proline utilization regulon repressor / proline dehydrogenase / delta 1-pyrroline-5-carboxylate dehydrogenase: putA.
* 2-Oxoglutarate <=> L-Glutamate. L-Glutamate + NAD+ + H2O <=> 2-Oxoglutarate + Ammonia + NADH + H+ (R00243, EC 1.4.1.3). Catalysed by glutamate dehydrogenase (NAD(P)+): K3557_12435.
* Glyoxylate <=> Glycolate. Glycolate + NADP+ <=> Glyoxylate + NADPH + H+ (R00465, EC 1.1.1.79). Catalysed by glyoxylate/hydroxypyruvate reductase: K3557_01000, K3557_03000.
* (4R)-4-Hydroxy-2-oxoglutarate <=> L-erythro-4-Hydroxyglutamate. L-erythro-4-Hydroxyglutamate + 2-Oxoglutarate <=> (4R)-4-Hydroxy-2-oxoglutarate + L-Glutamate (R05052, EC 2.6.1.1). Catalysed by aspartate aminotransferase: K3557_05720; aspartate aminotransferase: K3557_16040.
* L-erythro-4-Hydroxyglutamate <=> L-1-Pyrroline-3-hydroxy-5-carboxylate. L-1-Pyrroline-3-hydroxy-5-carboxylate + NAD+ + 2 H2O <=> L-erythro-4-Hydroxyglutamate + NADH + H+ (R04444, EC 1.2.1.88). Catalysed by RHH-type transcriptional regulator, proline utilization regulon repressor / proline dehydrogenase / delta 1-pyrroline-5-carboxylate dehydrogenase: putA.
* L-erythro-4-Hydroxyglutamate <=> L-1-Pyrroline-3-hydroxy-5-carboxylate. L-1-Pyrroline-3-hydroxy-5-carboxylate + NADP+ + 2 H2O <=> L-erythro-4-Hydroxyglutamate + NADPH + H+ (R04445, EC 1.2.1.88). Catalysed by RHH-type transcriptional regulator, proline utilization regulon repressor / proline dehydrogenase / delta 1-pyrroline-5-carboxylate dehydrogenase: putA.
* L-erythro-4-Hydroxyglutamate <=> L-4-Hydroxyglutamate semialdehyde. L-erythro-4-Hydroxyglutamate + NADH + H+ <=> L-4-Hydroxyglutamate semialdehyde + NAD+ + H2O (R05051, EC 1.2.1.88). Catalysed by RHH-type transcriptional regulator, proline utilization regulon repressor / proline dehydrogenase / delta 1-pyrroline-5-carboxylate dehydrogenase: putA.
* (4R)-4-Hydroxy-2-oxoglutarate <=> L-erythro-4-Hydroxyglutamate. D-Aspartate + (4R)-4-Hydroxy-2-oxoglutarate <=> Oxaloacetate + L-erythro-4-Hydroxyglutamate (R05053, EC 2.6.1.21). Catalysed by D-alanine transaminase: K3557_01915.
* Glyoxylate <=> Glycolate. Glycolate + Acceptor <=> Glyoxylate + Reduced acceptor (R00476, EC 1.1.99.14). Catalysed by glycolate dehydrogenase FAD-linked subunit: K3557_16230; glycolate dehydrogenase FAD-binding subunit: K3557_16225; glycolate dehydrogenase iron-sulfur subunit: glcF.
* L-Serine + Glyoxylate <=> Glycine + Hydroxypyruvate. L-Serine + Pyruvate <=> Hydroxypyruvate + L-Alanine (R00585, EC 2.6.1.51). Catalysed by alanine-glyoxylate transaminase / serine-glyoxylate transaminase / serine-pyruvate transaminase: K3557_04665.
* Glycine <=> L-2-Amino-3-oxobutanoic acid. Acetyl-CoA + Glycine <=> CoA + L-2-Amino-3-oxobutanoic acid (R00371, EC 2.3.1.29). Catalysed by glycine C-acetyltransferase: K3557_17935.
* Glycine <=> L-Threonine. L-Threonine <=> Glycine + Acetaldehyde (R00751, EC 4.1.2.48). Catalysed by threonine aldolase: K3557_04030, K3557_13450, K3557_13455, K3557_13465, ltaE (K3557_15150).
* L-Threonine <=> L-2-Amino-3-oxobutanoic acid. L-Threonine + NAD+ <=> L-2-Amino-3-oxobutanoic acid + NADH + H+ (R01465, EC 1.1.1.103). Catalysed by threonine 3-dehydrogenase: tdh (K3557_17940).
* Pyruvate <=> (S)-Lactate. (S)-Lactate + 2 Ferricytochrome c <=> Pyruvate + 2 Ferrocytochrome c + 2 H+ (R00196, EC 1.1.2.3). Catalysed by L-lactate dehydrogenase (cytochrome): K3557_02180, K3557_11905.
* Acetate <=> Acetyl adenylate. ATP + Acetate <=> Diphosphate + Acetyl adenylate (R00316, EC 6.2.1.1). Catalysed by acetyl-CoA synthetase: acs, K3557_11460.
* Acetyl adenylate <=> Acetyl-CoA. Acetyl adenylate + CoA <=> AMP + Acetyl-CoA (R00236, EC 6.2.1.1). Catalysed by acetyl-CoA synthetase: acs, K3557_11460.
* Acetaldehyde <=> Acetate. Acetaldehyde + NAD+ + H2O <=> Acetate + NADH + H+ (R00710, EC 1.2.1.3). Catalysed by aldehyde dehydrogenase (NAD+): K3557_17745, K3557_17800, K3557_19870.
* Methylphosphonate <=> alpha-D-Ribose 1-methylphosphonate 5-triphosphate. ATP + Methylphosphonate <=> alpha-D-Ribose 1-methylphosphonate 5-triphosphate + Adenine (R10185, EC 2.7.8.37). Catalysed by alpha-D-ribose 1-methylphosphonate 5-triphosphate synthase subunit PhnL: phnL (K3557_15605); alpha-D-ribose 1-methylphosphonate 5-triphosphate synthase subunit PhnI: K3557_15620; alpha-D-ribose 1-methylphosphonate 5-triphosphate synthase subunit PhnH: phnH (K3557_15625); alpha-D-ribose 1-methylphosphonate 5-triphosphate synthase subunit PhnG: phnG (K3557_15630).
* alpha-D-Ribose 1-methylphosphonate 5-triphosphate <=> alpha-D-Ribose 1-methylphosphonate 5-phosphate. alpha-D-Ribose 1-methylphosphonate 5-triphosphate + H2O <=> alpha-D-Ribose 1-methylphosphonate 5-phosphate + Diphosphate (R10186, EC 3.6.1.63). Catalysed by alpha-D-ribose 1-methylphosphonate 5-triphosphate diphosphatase: K3557_04135, K3557_15590.
* alpha-D-Ribose 1-methylphosphonate 5-phosphate <=> alpha-D-Ribose 1,2-cyclic phosphate 5-phosphate. alpha-D-Ribose 1-methylphosphonate 5-phosphate + S-Adenosyl-L-methionine + Reduced acceptor <=> alpha-D-Ribose 1,2-cyclic phosphate 5-phosphate + Methane + L-Methionine + 5'-Deoxyadenosine + Acceptor (R10204, EC 4.7.1.1). Catalysed by alpha-D-ribose 1-methylphosphonate 5-phosphate C-P lyase: K3557_15615.
* alpha-D-Ribose 1,2-cyclic phosphate 5-phosphate <=> D-Ribose 1,5-bisphosphate. alpha-D-Ribose 1,2-cyclic phosphate 5-phosphate + H2O <=> D-Ribose 1,5-bisphosphate (R10205, EC 3.1.4.55). Catalysed by phosphoribosyl 1,2-cyclic phosphate phosphodiesterase: K3557_12825.
* D-Ribose 1,5-bisphosphate <=> 5-Phospho-alpha-D-ribose 1-diphosphate. D-Ribose 1,5-bisphosphate + ATP <=> 5-Phospho-alpha-D-ribose 1-diphosphate + ADP (R06836, EC 2.7.4.23). Catalysed by ribose 1,5-bisphosphokinase: phnN (K3557_15600).
* (S)-Lactate <=> Lactoyl-CoA. Lactoyl-CoA + Propanoate <=> (S)-Lactate + Propanoyl-CoA (R01449, EC 2.8.3.1). Catalysed by propionate CoA-transferase: K3557_02710.
* Pyruvate <=> (R)-Lactate. (R)-Lactate + 2 Ferricytochrome c <=> Pyruvate + 2 Ferrocytochrome c + 2 H+ (R00197, EC 1.1.2.4). Catalysed by D-lactate dehydrogenase (cytochrome): K3557_13095.
* Acetyl phosphate <=> Acetate. Acetyl phosphate + H2O <=> Acetate + Orthophosphate (R00317, EC 3.6.1.7). Catalysed by acylphosphatase: K3557_07040.
* Pyruvate <=> Acetyl-CoA. Pyruvate + CoA + NAD+ <=> Acetyl-CoA + CO2 + NADH + H+ (R00209, EC 1.2.1.104). Catalysed by pyruvate dehydrogenase E1 component subunit alpha: pdhA (K3557_07860); pyruvate dehydrogenase E1 component subunit beta: K3557_07850; dihydrolipoyl dehydrogenase: lpdA; pyruvate dehydrogenase E2 component (dihydrolipoyllysine-residue acetyltransferase): K3557_07845.
* Pyruvate <=> L-Cysteine. L-Cysteine + H2O <=> Hydrogen sulfide + Pyruvate + Ammonia (R00782, EC 4.4.1.13). Catalysed by cysteine-S-conjugate beta-lyase: K3557_01310; cysteine-S-conjugate beta-lyase: K3557_01670, K3557_17120.
* L-Cystine <=> Thiocysteine. L-Cystine + H2O <=> Pyruvate + Ammonia + Thiocysteine (R02408, EC 4.4.1.13). Catalysed by cysteine-S-conjugate beta-lyase: K3557_01310; cysteine-S-conjugate beta-lyase: K3557_01670, K3557_17120.
* L-Cysteate <=> 3-Sulfopyruvate. L-Cysteate + 2-Oxoglutarate <=> 3-Sulfopyruvate + L-Glutamate (R02433, EC 2.6.1.1). Catalysed by aspartate aminotransferase: K3557_05720; aspartate aminotransferase: K3557_16040.
* Pyruvate <=> D-Alanine. D-Alanine + 2-Oxoglutarate <=> Pyruvate + D-Glutamate (R01148, EC 2.6.1.21). Catalysed by D-alanine transaminase: K3557_01915.
* D-Alanine <=> D-Alanyl-D-alanine. ATP + 2 D-Alanine <=> ADP + Orthophosphate + D-Alanyl-D-alanine (R01150, EC 6.3.2.4). Catalysed by D-alanine-D-alanine ligase: K3557_11790.
* Pyruvate <=> D-Alanine. D-Amino acid + Pyruvate <=> 2-Oxo acid + D-Alanine (R01344, EC 2.6.1.21). Catalysed by D-alanine transaminase: K3557_01915.
* Pyruvate <=> Mercaptopyruvate. Mercaptopyruvate + Thioredoxin <=> Hydrogen sulfide + Pyruvate + Thioredoxin disulfide (R03105, EC 2.8.1.2). Catalysed by thiosulfate/3-mercaptopyruvate sulfurtransferase: sseA (K3557_16045).
* L-Cysteine <=> D-Cysteine (R00903, EC 5.1.1.10). Catalysed by amino-acid racemase: K3557_17240.
* D-Cysteine <=> Pyruvate. D-Cysteine + H2O <=> Hydrogen sulfide + Ammonia + Pyruvate (R01874, EC 4.4.1.15). Catalysed by D-cysteine desulfhydrase: K3557_15745.
* 3-Sulfinylpyruvate <=> 3-Sulfino-L-alanine. 3-Sulfino-L-alanine + 2-Oxoglutarate <=> 3-Sulfinylpyruvate + L-Glutamate (R02619, EC 2.6.1.1). Catalysed by aspartate aminotransferase: K3557_05720; aspartate aminotransferase: K3557_16040.
* L-Cysteine + [Enzyme]-cysteine <=> [Enzyme]-S-sulfanylcysteine. [Enzyme]-cysteine + L-Cysteine <=> [Enzyme]-S-sulfanylcysteine + L-Alanine (R07460, EC 2.8.1.7). Catalysed by cysteine desulfurase: K3557_08790.
* Sulfoacetaldehyde <=> Acetyl phosphate. Sulfoacetaldehyde + Orthophosphate <=> Acetyl phosphate + Sulfite (R05651, EC 2.3.3.15). Catalysed by sulfoacetaldehyde acetyltransferase: K3557_02455, xsc (K3557_15780).
* Taurine <=> Sulfoacetaldehyde. Taurine + Pyruvate <=> Sulfoacetaldehyde + L-Alanine (R05652, EC 2.6.1.77). Catalysed by taurine-pyruvate aminotransferase: K3557_15765.
* Mercaptopyruvate <=> L-Cysteine. L-Cysteine + 2-Oxoglutarate <=> Mercaptopyruvate + Glutamate (R00896, EC 2.6.1.1). Catalysed by aspartate aminotransferase: K3557_05720; aspartate aminotransferase: K3557_16040.
* Phosphoenolpyruvate <=> Pyruvate. Nucleoside triphosphate + Pyruvate <=> NDP + Phosphoenolpyruvate (R02320, EC 2.7.1.40). Catalysed by pyruvate kinase: pyk.
* Oxaloacetate <=> L-Aspartate. L-Aspartate + H2O + Oxygen <=> Oxaloacetate + Ammonia + Hydrogen peroxide (R00357, EC 1.4.3.16). Catalysed by L-aspartate oxidase: K3557_15660.
* N,N-Dimethylglycine <=> Betaine. Betaine + Co(I) corrinoid protein <=> N,N-Dimethylglycine + Methyl-Co(III) corrinoid protein (R12787, EC 2.1.1.376). Catalysed by glycine betaine---corrinoid protein Co-methyltransferase: K3557_00545.
* Glyoxylate <=> Glycolate. Glycolate + NAD+ <=> Glyoxylate + NADH + H+ (R00717, EC 1.1.1.26). Catalysed by glyoxylate reductase: K3557_13105.
* 2-Oxoglutarate <=> Succinyl-CoA. 2-Oxoglutarate + CoA + NAD+ <=> Succinyl-CoA + CO2 + NADH + H+ (R08549, EC 1.2.1.105). Catalysed by 2-oxoglutarate dehydrogenase E1 component: K3557_14320; dihydrolipoyl dehydrogenase: lpdA; 2-oxoglutarate dehydrogenase E2 component (dihydrolipoamide succinyltransferase): odhB.
* D-Glutamate <=> D-Glutamine. D-Glutamine + H2O <=> D-Glutamate + Ammonia (R01579, EC 3.5.1.2). Catalysed by phosphoribosylformylglycinamidine synthase subunit PurQ / glutaminase: purQ.
* L-Glutamine <=> D-Glutamine (R00579, EC 5.1.1.10). Catalysed by amino-acid racemase: K3557_17240.
* Long-chain acyl-[acyl-carrier protein] <=> 5'-Methylthioadenosine. Acyl-[acyl-carrier protein] + S-Adenosyl-L-methionine <=> Acyl-carrier protein + 5'-Methylthioadenosine + N-Acyl-L-homoserine lactone (R08940, EC 2.3.1.184). Catalysed by acyl homoserine lactone synthase: K3557_14130.
* Succinate semialdehyde <=> 2,4-Dihydroxyhept-2-enedioate. Succinate semialdehyde + Pyruvate <=> 2,4-Dihydroxyhept-2-enedioate (R01647, EC 4.1.2.52). Catalysed by 4-hydroxy-2-oxoheptanedioate aldolase: K3557_20265.
* 2-Methylpropanoyl-CoA <=> 2-Methylprop-2-enoyl-CoA. 2-Methylpropanoyl-CoA + Acceptor <=> 2-Methylprop-2-enoyl-CoA + Reduced acceptor (R02661, EC 1.3.8.7). Catalysed by acyl-CoA dehydrogenase: K3557_10395, K3557_18440.
* 2-Methylprop-2-enoyl-CoA <=> (S)-3-Hydroxyisobutyryl-CoA. 2-Methylprop-2-enoyl-CoA + H2O <=> (S)-3-Hydroxyisobutyryl-CoA (R04224, EC 4.2.1.17). Catalysed by 3-hydroxyacyl-CoA dehydrogenase / enoyl-CoA hydratase / 3-hydroxybutyryl-CoA epimerase: K3557_10015.
* (S)-3-Hydroxyisobutyrate <=> (S)-Methylmalonate semialdehyde. (S)-3-Hydroxyisobutyrate + NAD+ <=> (S)-Methylmalonate semialdehyde + NADH + H+ (R05066, EC 1.1.1.31). Catalysed by 3-hydroxyisobutyrate dehydrogenase: mmsB (K3557_07980), K3557_12460.
* (S)-Methylmalonate semialdehyde <=> Propanoyl-CoA. (S)-Methylmalonate semialdehyde + CoA + NAD+ <=> Propanoyl-CoA + CO2 + NADH + H+ (R00935, EC 1.2.1.27). Catalysed by malonate-semialdehyde dehydrogenase (acetylating) / methylmalonate-semialdehyde dehydrogenase: K3557_08045.
* (S)-Methylmalonate semialdehyde <=> Methylmalonate. (S)-Methylmalonate semialdehyde + NAD+ + H2O <=> Methylmalonate + NADH + H+ (R03869, EC 1.2.1.3). Catalysed by aldehyde dehydrogenase (NAD+): K3557_17745, K3557_17800, K3557_19870.
* Phenylpyruvate <=> 2-Hydroxyphenylacetate. Phenylpyruvate + Oxygen <=> 2-Hydroxyphenylacetate + CO2 (R01372, EC 1.13.11.27). Catalysed by 4-hydroxyphenylpyruvate dioxygenase: hppD.
* D-Phenylalanine <=> Phenylpyruvate. D-Phenylalanine + 2-Oxoglutarate <=> Phenylpyruvate + D-Glutamate (R01582, EC 2.6.1.21). Catalysed by D-alanine transaminase: K3557_01915.
* 2-Phenylacetamide <=> Phenylacetic acid. 2-Phenylacetamide + H2O <=> Phenylacetic acid + Ammonia (R02540, EC 3.5.1.4). Catalysed by amidase: K3557_10095, K3557_12135.
* Benzene-1,2,4-triol <=> 2-Maleylacetate. Benzene-1,2,4-triol + Oxygen <=> 2-Maleylacetate (R03891, EC 1.13.11.37). Catalysed by hydroxyquinol 1,2-dioxygenase: K3557_01985.
* Benzene-1,2,4-triol <=> 3-Hydroxy-cis,cis-muconate. Benzene-1,2,4-triol + Oxygen <=> 3-Hydroxy-cis,cis-muconate (R04061, EC 1.13.11.37). Catalysed by hydroxyquinol 1,2-dioxygenase: K3557_01985.
* 3-Fumarylpyruvate <=> Fumarate + Pyruvate. 3-Fumarylpyruvate + H2O <=> Fumarate + Pyruvate (R01085, EC 3.7.1.20). Catalysed by fumarylpyruvate hydrolase: K3557_19395.
* L-Phenylalanine <=> 2-Phenylacetamide. L-Phenylalanine + Oxygen <=> 2-Phenylacetamide + CO2 (R00698, EC 1.11.1.21). Catalysed by catalase-peroxidase: katG (K3557_03815).
* L-Phenylalanine <=> Phenethylamine. L-Phenylalanine <=> Phenethylamine + CO2 (R00699, EC 4.1.1.28). Catalysed by aromatic-L-amino-acid/L-tryptophan decarboxylase: K3557_05650, K3557_20280.
* 4-Coumaryl alcohol <=> p-Hydroxyphenyl lignin (R04007, EC 1.11.1.21). Catalysed by catalase-peroxidase: katG.
* Coniferyl alcohol <=> Guaiacyl lignin (R02596, EC 1.11.1.21). Catalysed by catalase-peroxidase: katG.
* Sinapyl alcohol <=> Syringyl lignin (R03919, EC 1.11.1.21). Catalysed by catalase-peroxidase: katG.
* Itaconate <=> Itaconyl-CoA. ATP + Itaconate + CoA <=> ADP + Orthophosphate + Itaconyl-CoA (R02404, EC 6.2.1.5). Catalysed by succinyl-CoA synthetase alpha subunit: sucD; succinyl-CoA synthetase beta subunit: sucC.
* GTP <=> GMP. GTP + H2O <=> GMP + Diphosphate (R00426, EC 3.6.1.9). Catalysed by nucleoside triphosphate diphosphatase: mazG.
* GTP <=> Guanosine 3'-diphosphate 5'-triphosphate. ATP + GTP <=> AMP + Guanosine 3'-diphosphate 5'-triphosphate (R00429, EC 2.7.6.5). Catalysed by GTP diphosphokinase / guanosine-3',5'-bis(diphosphate) 3'-diphosphatase: K3557_17045.
* Guanosine 3'-diphosphate 5'-triphosphate <=> Guanosine 3',5'-bis(diphosphate). Guanosine 3'-diphosphate 5'-triphosphate + H2O <=> Guanosine 3',5'-bis(diphosphate) + Orthophosphate (R03409, EC 3.6.1.11, 3.6.1.40). Catalysed by exopolyphosphatase / guanosine-5'-triphosphate,3'-diphosphate pyrophosphatase: K3557_05550, K3557_08405.
* Guanosine 3',5'-bis(diphosphate) <=> GDP. Guanosine 3',5'-bis(diphosphate) + H2O <=> GDP + Diphosphate (R00336, EC 3.1.7.2). Catalysed by GTP diphosphokinase / guanosine-3',5'-bis(diphosphate) 3'-diphosphatase: K3557_17045.
* GDP <=> GTP. GTP + Pyruvate <=> GDP + Phosphoenolpyruvate (R00430, EC 2.7.1.40). Catalysed by pyruvate kinase: pyk.
* GTP <=> 3',5'-Cyclic GMP. GTP <=> 3',5'-Cyclic GMP + Diphosphate (R00434, EC 4.6.1.1). Catalysed by adenylate cyclase: K3557_01500, K3557_01705, K3557_01835, K3557_04205, K3557_05880, K3557_09250, K3557_17340, K3557_17765, K3557_19500, K3557_19530.
* Guanine <=> GMP. GMP + Diphosphate <=> Guanine + 5-Phospho-alpha-D-ribose 1-diphosphate (R01229, EC 2.4.2.22, 2.4.2.8). Catalysed by hypoxanthine phosphoribosyltransferase: hpt (K3557_09155); xanthine phosphoribosyltransferase: gpt (K3557_08260).
* Xanthine <=> Xanthosine 5'-phosphate. Xanthosine 5'-phosphate + Diphosphate <=> Xanthine + 5-Phospho-alpha-D-ribose 1-diphosphate (R02142, EC 2.4.2.22, 2.4.2.8). Catalysed by hypoxanthine phosphoribosyltransferase: hpt; xanthine phosphoribosyltransferase: gpt.
* Xanthosine 5'-phosphate <=> Xanthosine. Xanthosine 5'-phosphate + H2O <=> Xanthosine + Orthophosphate (R02719, EC 3.1.3.5). Catalysed by 5'-nucleotidase: K3557_12995; 5'/3'-nucleotidase: surE; 5'-nucleotidase / UDP-sugar diphosphatase: K3557_09940.
* Xanthosine <=> Xanthine. Xanthosine + Orthophosphate <=> Xanthine + alpha-D-Ribose 1-phosphate (R02297, EC 2.4.2.1). Catalysed by purine-nucleoside phosphorylase: deoD.
* dGTP <=> dGMP. dGTP + H2O <=> dGMP + Diphosphate (R01855, EC 3.6.1.-). Catalysed by XTP/dITP diphosphohydrolase: rdgB (K3557_18815).
* dGTP <=> Deoxyguanosine. dGTP + H2O <=> Deoxyguanosine + Triphosphate (R01856, EC 3.1.5.1). Catalysed by dGTPase: K3557_06180, dgt (K3557_16960).
* Deoxyguanosine <=> dGMP. dGMP + H2O <=> Deoxyguanosine + Orthophosphate (R01968, EC 3.1.3.5, 3.1.3.89). Catalysed by 5'-nucleotidase: K3557_12995; 5'/3'-nucleotidase: surE; 5'-nucleotidase: K3557_04900, K3557_18635; 5'-nucleotidase / UDP-sugar diphosphatase: K3557_09940.
* Deoxyguanosine <=> Guanine. Deoxyguanosine + Orthophosphate <=> Guanine + 2-Deoxy-D-ribose 1-phosphate (R01969, EC 2.4.2.1). Catalysed by purine-nucleoside phosphorylase: deoD.
* Dihydrofolate <=> Folate. Dihydrofolate + NAD+ <=> Folate + NADH + H+ (R02235, EC 1.5.1.3). Catalysed by dihydrofolate reductase: K3557_05790.
* Folate <=> Tetrahydrofolate. Tetrahydrofolate + 2 NAD+ <=> Folate + 2 NADH + 2 H+ (R00937, EC 1.5.1.3). Catalysed by dihydrofolate reductase: K3557_05790.
* Folinic acid <=> 5,10-Methenyltetrahydrofolate. ATP + Folinic acid + H+ <=> ADP + Orthophosphate + 5,10-Methenyltetrahydrofolate (R02301, EC 6.3.3.2). Catalysed by 5-formyltetrahydrofolate cyclo-ligase: K3557_05320.
* Tetrahydrofolate <=> 10-Formyltetrahydrofolate. L-Methionyl-tRNA + 10-Formyltetrahydrofolate <=> Tetrahydrofolate + N-Formylmethionyl-tRNA (R03940, EC 2.1.2.9). Catalysed by methionyl-tRNA formyltransferase: fmt (K3557_17105).
* Tetrahydrofolate <=> 5,10-Methenyltetrahydrofolate. 5'-Phosphoribosylglycinamide + 5,10-Methenyltetrahydrofolate + H2O <=> 5'-Phosphoribosyl-N-formylglycinamide + Tetrahydrofolate (R04326, EC 2.1.2.2). Catalysed by phosphoribosylglycinamide formyltransferase 1: purN.
* Folate <=> Tetrahydrofolate. Tetrahydrofolate + 2 NADP+ <=> Folate + 2 NADPH + 2 H+ (R00940, EC 1.5.1.3). Catalysed by dihydrofolate reductase: K3557_05790.
* Dihydrofolate <=> Folate. Dihydrofolate + NADP+ <=> Folate + NADPH + H+ (R02236, EC 1.5.1.3). Catalysed by dihydrofolate reductase: K3557_05790.
* L-Methionine <=> Methanethiol. O-Acetyl-L-homoserine + Methanethiol <=> L-Methionine + Acetate (R00651, EC 2.5.1.49). Catalysed by O-acetylhomoserine (thiol)-lyase: K3557_12160.
* Methanethiol <=> Hydrogen sulfide. Methanethiol + Oxygen + H2O <=> Hydrogen sulfide + Formaldehyde + Hydrogen peroxide (R01851, EC 1.8.3.4). Catalysed by methanethiol oxidase: K3557_11155.
* Thiosulfate <=> Sulfite. Thiosulfate + Cyanide ion <=> Sulfite + Thiocyanate (R01931, EC 2.8.1.1). Catalysed by thiosulfate/3-mercaptopyruvate sulfurtransferase: sseA.
* AMP <=> Adenine. AMP + H2O <=> Adenine + D-Ribose 5-phosphate (R00182, EC 3.2.2.4). Catalysed by AMP nucleosidase: K3557_18465.
* Adenosine <=> Adenine. Adenosine + Orthophosphate <=> Adenine + alpha-D-Ribose 1-phosphate (R01561, EC 2.4.2.1). Catalysed by purine-nucleoside phosphorylase: deoD; purine-nucleoside/S-methyl-5'-thioadenosine phosphorylase / adenosine deaminase: pgeF.
* AMP <=> Adenine. AMP + Diphosphate <=> Adenine + 5-Phospho-alpha-D-ribose 1-diphosphate (R00190, EC 2.4.2.7). Catalysed by adenine phosphoribosyltransferase: K3557_03410.
* ATP <=> AMP. ATP + H2O <=> AMP + Diphosphate (R00087, EC 3.6.1.9). Catalysed by nucleoside triphosphate diphosphatase: mazG.
* ATP <=> 3',5'-Cyclic AMP. ATP <=> 3',5'-Cyclic AMP + Diphosphate (R00089, EC 4.6.1.1). Catalysed by adenylate cyclase: K3557_01500, K3557_01705, K3557_01835, K3557_04205, K3557_05880, K3557_09250, K3557_17340, K3557_17765, K3557_19500, K3557_19530.
* 3',5'-Cyclic AMP <=> AMP. 3',5'-Cyclic AMP + H2O <=> AMP (R00191, EC 3.1.4.53). Catalysed by 3',5'-cyclic-AMP phosphodiesterase: K3557_05240, K3557_10785.
* dATP <=> dADP. dATP + Pyruvate <=> dADP + Phosphoenolpyruvate (R01138, EC 2.7.1.40). Catalysed by pyruvate kinase: pyk.
* dADP <=> dAMP. ATP + dAMP <=> ADP + dADP (R01547, EC 2.7.4.3). Catalysed by adenylate kinase: K3557_09495, K3557_16625.
* dAMP <=> Deoxyadenosine. dAMP + H2O <=> Deoxyadenosine + Orthophosphate (R02088, EC 3.1.3.5, 3.1.3.89). Catalysed by 5'-nucleotidase: K3557_12995; 5'/3'-nucleotidase: surE; 5'-nucleotidase: K3557_04900, K3557_18635; 5'-nucleotidase / UDP-sugar diphosphatase: K3557_09940.
* Deoxyadenosine <=> Adenine. Deoxyadenosine + Orthophosphate <=> Adenine + 2-Deoxy-D-ribose 1-phosphate (R02557, EC 2.4.2.1). Catalysed by purine-nucleoside phosphorylase: deoD.
* Sulfite <=> Sulfate. Sulfite + Quinone + H2O <=> Sulfate + Hydroquinone (R11487, EC 1.8.5.6). Catalysed by sulfite dehydrogenase (quinone) subunit SoeA: K3557_15795; sulfite dehydrogenase (quinone) subunit SoeB: K3557_15800; sulfite dehydrogenase (quinone) subunit SoeC: K3557_15805.
* L-Methionine <=> L-Methionine S-oxide. L-Methionine + Thioredoxin disulfide + H2O <=> L-Methionine S-oxide + Thioredoxin (R02025, EC 1.8.4.14). Catalysed by L-methionine (R)-S-oxide reductase: K3557_19755.
* Cob(I)yrinate a,c diamide <=> Adenosyl cobyrinate a,c diamide. Cob(I)yrinate a,c diamide + ATP <=> Adenosyl cobyrinate a,c diamide + Triphosphate (R05220, EC 2.5.1.17). Catalysed by cob(I)alamin adenosyltransferase: K3557_16895; cob(I)alamin adenosyltransferase: cobO.
* 1-(5'-Phosphoribosyl)-5-amino-4-imidazolecarboxamide <=> 5-Amino-4-imidazolecarboxyamide. 1-(5'-Phosphoribosyl)-5-amino-4-imidazolecarboxamide + Diphosphate <=> 5-Amino-4-imidazolecarboxyamide + 5-Phospho-alpha-D-ribose 1-diphosphate (R04378, EC 2.4.2.7). Catalysed by adenine phosphoribosyltransferase: K3557_03410.
* Hypoxanthine <=> Adenine. Adenine + H2O <=> Hypoxanthine + Ammonia (R01244, EC 3.5.4.2). Catalysed by adenine deaminase: ade (K3557_18460).
* Hypoxanthine <=> Deoxyinosine. Deoxyinosine + Orthophosphate <=> Hypoxanthine + 2-Deoxy-D-ribose 1-phosphate (R02748, EC 2.4.2.1). Catalysed by purine-nucleoside phosphorylase: deoD.
* IMP <=> Hypoxanthine. IMP + Diphosphate <=> Hypoxanthine + 5-Phospho-alpha-D-ribose 1-diphosphate (R01132, EC 2.4.2.8). Catalysed by hypoxanthine phosphoribosyltransferase: hpt.
